One subsystem of Lactobacillus crispatus strain ATCC 33820 (Tjmoutinho/Lactobacillus), a genome-scale metabolic model of Lactobacillus crispatus: 8 reactions and 8 genes.
The model file names no subsystems; reactions are grouped by the subsystem or pathway that their identifiers have in BiGG, VMH, KEGG or MetaCyc, so a group may be only a fragment of its pathway.

reaction | equation | compartment | EC | gene rule | PMID
sn-Glycero-3-phosphocholine glycerophosphohydrolase | H2O + Glycerophosphocholine → H+ + Glycerol-3-phosphate + Choline | cytosol | 3.1.4.2, 3.1.4.46 | 47770__SBML_DOT@SBML_DOT__peg_._1594 or 47770__SBML_DOT@SBML_DOT__peg_._485 or 47770__SBML_DOT@SBML_DOT__peg_._52 | -
sn-Glycerol-3-phosphate:NADP+ 2-oxidoreductase | NADP + Glycerol-3-phosphate ⇌ NADPH + H+ + Glycerone-phosphate | cytosol | 1.1.1.94 | 47770__SBML_DOT@SBML_DOT__peg_._268 or 47770__SBML_DOT@SBML_DOT__peg_._268 | -
sn-Glycerol-3-phosphate:NAD+ 2-oxidoreductase | NAD + Glycerol-3-phosphate ⇌ NADH + H+ + Glycerone-phosphate | cytosol | 1.1.1.8, 1.1.1.94 | 47770__SBML_DOT@SBML_DOT__peg_._268 or 47770__SBML_DOT@SBML_DOT__peg_._268 | -
sn-Glycero-3-phosphoethanolamine glycerophosphohydrolase | H2O + Glycerophosphoethanolamine ⇌ H+ + Glycerol-3-phosphate + Aminoethanol | cytosol | 3.1.4.2, 3.1.4.46 | 47770__SBML_DOT@SBML_DOT__peg_._1594 or 47770__SBML_DOT@SBML_DOT__peg_._485 or 47770__SBML_DOT@SBML_DOT__peg_._52 | -
CTP:sn-glycerol-3-phosphate cytidylyltransferase | CTP + Glycerol-3-phosphate ⇌ PPi + CDPglycerol | cytosol | 2.7.7.39 | 47770__SBML_DOT@SBML_DOT__peg_._37 | -
ethanolamine ammonia-lyase (acetaldehyde-forming) | Aminoethanol ⇌ NH3 + Acetaldehyde | cytosol | 4.3.1.7 | 47770__SBML_DOT@SBML_DOT__peg_._772 | -
ATP:choline phosphotransferase | ATP + Choline ⇌ ADP + H+ + Phosphocholine | cytosol | 2.7.1.32 | 47770__SBML_DOT@SBML_DOT__peg_._2109 | -
CTP:ethanolamine-phosphate cytidylyltransferase | CTP + Phosphoethanolamine ⇌ PPi + CDPethanolamine | cytosol | 2.7.7.14 | 47770__SBML_DOT@SBML_DOT__peg_._1168 | -

Subsystem: Glycerophospholipid metabolism